One subsystem of 1496.3082.PATRIC.KEGGprot.bhi (csbl/cdifficile_diet_interactions), a genome-scale metabolic model of an organism or community that the file does not name: 8 reactions and 10 genes.
The model file names no subsystems; reactions are grouped by the subsystem or pathway that their identifiers have in BiGG, VMH, KEGG or MetaCyc, so a group may be only a fragment of its pathway.
The model names genes by KEGG entries, such as halk:CUU95_12670. These are probably homologs, not this organism's own genes.

1. Udp-N-Acetylmuramoyl-L-Alanyl-D-Glutamyl-L-Lysine:Alanyl-D-Alanine Ligase (Adp-Forming), EC 6.3.2.10
   UDP-N-acetylmuramoyl-L-alanyl-D-glutamyl-L-lysine + ATP + Ala-Ala <-> UDP-N-acetylmuramoyl-L-alanyl-D-glutamyl-L-lysyl-D-alanyl-D-alanine + ADP + Phosphate + H+  (cytosol)
   Genes: halk:CUU95_12670 or thu:AC731_011185 or cdf:CD630_26550 or dsf:UWK_01734

2. Undecaprenyl-diphosphate phosphohydrolase, EC 3.6.1.27
   Bactoprenyl diphosphate + H2O -> Undecaprenylphosphate + Phosphate + 2 H+  (cytosol)
   Genes: pdc:CDIF630_03270 or cari:FNU76_10650 or cdf:CD630_13320

3. Udpmurac(Oyl-L-Ala-D-Gamma-Glu-L-Lys-D-Ala-D-Ala):Undecaprenyl-Phosphate Phospho-N-Acetylmuramoyl-Pentapeptide-Transferase, EC 2.7.8.13
   UDPMurAc(oyl-L-Ala-D-gamma-Glu-L-Lys-D-Ala-D-Ala) + Undecaprenylphosphate <-> MurAc(oyl-L-Ala-D-gamma-Glu-L-Lys-D-Ala-D-Ala)-diphospho- undecaprenol + UMP  (cytosol)
   Genes: pdc:CDIF630_02908

4. Udp-N-Acetylmuramoyl-L-Alanyl-Gamma-D-Glutamyl-Meso-2,6-Diaminopimeloyl-D-Alanyl-D-Alanine:Undecaprenyl-Phosphate Phospho-N-Acetylmuramoyl-Pentapeptide-Transferase, EC 2.7.8.13
   Undecaprenylphosphate + UDP-N-acetylmuramoyl-L-alanyl-D-glutamyl-6-carboxy-L-lysyl-D-alanyl- D-alanine <-> UMP + Undecaprenyl-diphospho-N-acetylmuramoyl-L-alanyl-D-glutamyl-meso-2-6-diaminopimeloyl-D-alanyl-D-alanine  (cytosol)
   Genes: pdc:CDIF630_02908

5. Udp-N-Acetyl-D-Glucosamine:Undecaprenyl-Diphospho-N-Acetylmuramoyl-L-Alanyl-Gamma-D-Glutamyl-Meso-2,6-Diaminopimeloyl-D-Alanyl-D-Alanine 4-Beta-N-Acetylglucosaminlytransferase, EC 2.4.1.227
   Undecaprenyl-diphospho-N-acetylmuramoyl-L-alanyl-D-glutamyl-meso-2-6-diaminopimeloyl-D-alanyl-D-alanine + UDP-N-acetylglucosamine <-> Undecaprenyl-diphospho-N-acetylmuramoyl--N-acetylglucosamine-L-ala-D-glu-meso-2-6-diaminopimeloyl-D-ala-D-ala + UDP  (cytosol)
   Genes: pdc:CDIF630_02905 or lxy:O159_16300

6. Udp-N-Acetyl-D-Glucosamine:N-Acetyl-Alpha-D-Muramyl(Oyl-L-Ala-Gamma-D-Glu-L-Lys-D-Ala-D-Ala)-Diphosphoundecaprenol 4-Beta-N-Acetylglucosaminlytransferase, EC 2.4.1.227
   MurAc(oyl-L-Ala-D-gamma-Glu-L-Lys-D-Ala-D-Ala)-diphospho- undecaprenol + UDP-N-acetylglucosamine <-> Undecaprenyl-diphospho-N-acetylmuramoyl-(N-acetylglucosamine)-L-alanyl-gamma-D-glutamyl-L-lysyl-D-alanyl-D-alanine + UDP  (cytosol)
   Genes: pdc:CDIF630_02905 or lxy:O159_16300

7. UDP-N-acetylmuramoyl-L-alanyl-D-glutamate:L-lysine ligase, EC 6.3.2.7
   ATP + L-Lysine + UDP-N-acetylmuramoyl-L-alanyl-D-glutamate -> UDP-N-acetylmuramoyl-L-alanyl-gamma-D-glutamyl-L-lysine + ADP + Phosphate + H+  (cytosol)

8. UDP-N-acetylmuramoyl-L-alanyl-D-glutamyl-L-lysine:alanyl-D-alanine, EC 6.3.2.10
   UDP-N-acetylmuramoyl-L-alanyl-gamma-D-glutamyl-L-lysine + ATP + Ala-Ala -> UDPMurAc(oyl-L-Ala-D-gamma-Glu-L-Lys-D-Ala-D-Ala) + ADP + Phosphate + H+  (cytosol)

Genes: halk:CUU95_12670, thu:AC731_011185, cdf:CD630_26550, dsf:UWK_01734, pdc:CDIF630_02905, lxy:O159_16300, pdc:CDIF630_03270, cari:FNU76_10650, cdf:CD630_13320, pdc:CDIF630_02908

Subsystem: Peptidoglycan biosynthesis